Propanoate metabolism in Salmonella enterica subsp enterica serovar Dublin str HWS51
Subsystem of AGORA2 Salmonella enterica subsp enterica serovar Dublin str HWS51, a genome-scale metabolic model of Salmonella enterica subsp enterica serovar Dublin str HWS51, version 2.01. It holds 11 reactions and 17 genes.

reaction | equation | compartment | EC | gene rule | PMID
S Propane 1 2 diol dehydratase | (S)-propane-1,2-diol → H2O + Propanal | cytosol | 4.2.1.28 | BWD35_RS09095 or BWD35_RS09085 or BWD35_RS09090 | -
Acetoacetyl Coenzyme A:Acetate Coa-Transferase | Acetoacetate + ATP + CoA → Acetoacetyl-CoA + AMP + Diphosphate | cytosol | 6.2.1.16 | BWD35_RS13450 and unknown gene | -
2-Oxobutanoate formate lyase | 2-Oxobutanoate + CoA → Formate + Propanoyl-CoA | cytosol | 2.3.1.54 | (BWD35_RS15755 or BWD35_RS23190 or BWD35_RS03080 or BWD35_RS16230) or BWD35_RS03080 | -
2-Methylcitrate Synthase | H2O + Oxaloacetate + Propanoyl-CoA → 2-methylcitrate(3-) + CoA + H+ | cytosol | 2.3.3.5 | BWD35_RS18915 | -
2-methylcitrate dehydratase | 2-methylcitrate(3-) → (Z)-but-2-ene-1,2,3-tricarboxylate + H2O | cytosol | 4.2.1.79 | BWD35_RS18910 | -
2-methylisocitrate dehydratase | (Z)-but-2-ene-1,2,3-tricarboxylate + H2O → (2S,3R)-3-hydroxybutane-1,2,3-tricarboxylate | cytosol | 4.2.1.99 | - | -
methylisocitrate lyase | (2S,3R)-3-hydroxybutane-1,2,3-tricarboxylate ⇌ Pyruvate + Succinate | cytosol | 4.1.3.30 | BWD35_RS18920 | -
Phosphate acetyltransferase | phosphate + Propanoyl-CoA → CoA + Propanoyl phosphate | cytosol | 2.3.1.8 | BWD35_RS07555 | -
Propionate kinase | ADP + Propanoyl phosphate ⇌ ATP + Propionate | cytosol | 2.7.2.1 | (BWD35_RS03075 or BWD35_RS07560) or BWD35_RS03075 or BWD35_RS09010 | -
Acetate Coenzyme A Ligase (ADP-Forming) | ATP + CoA + Propionate → ADP + phosphate + Propanoyl-CoA | cytosol | 6.2.1.13 | BWD35_RS18905 and BWD35_RS22475 | -
Acetyl Coenzyme A Synthase (Propionate) | ATP + CoA + Propionate → AMP + Propanoyl-CoA + Diphosphate | cytosol | 6.2.1.17 | BWD35_RS18905 | -